Pathway: Chloroalkane and chloroalkene degradation - Yersinia enterocolitica subsp. enterocolitica 8081 (serotype 0:8)
KEGG pathway yen00625
Organism: Yersinia enterocolitica subsp. enterocolitica 8081 (serotype 0:8) (Prokaryotes > Bacteria > Enterobacteria > Yersinia)
Derived from the reference map by orthology, which does not show that the pathway is active here.
Class: Metabolism > Xenobiotics biodegradation and metabolism

## Reactions
- trans-3-Chloro-2-propene-1-ol => trans-3-Chloroallyl aldehyde. trans-3-Chloro-2-propene-1-ol + NAD+ <=> trans-3-Chloroallyl aldehyde + NADH + H+ (R05233, EC 1.1.1.1). Catalysed by S-(hydroxymethyl)glutathione dehydrogenase / alcohol dehydrogenase: YE2821; acetaldehyde dehydrogenase / alcohol dehydrogenase: adhE (YE2238).
- cis-3-Chloro-2-propene-1-ol => cis-3-Chloroallyl aldehyde. cis-3-Chloro-2-propene-1-ol + NAD+ <=> cis-3-Chloroallyl aldehyde + NADH + H+ (R05234, EC 1.1.1.1). Catalysed by S-(hydroxymethyl)glutathione dehydrogenase / alcohol dehydrogenase: YE2821; acetaldehyde dehydrogenase / alcohol dehydrogenase: adhE.
